One subsystem of Gut microbiome atlas model msp_0373, a genome-scale metabolic model of [Clostridium] sp. 2789STDY5608884 (metagenomic species pangenome msp_0373): 6 reactions.
The model file names no subsystems; reactions are grouped by the subsystem or pathway that their identifiers have in BiGG, VMH, KEGG or MetaCyc, so a group may be only a fragment of its pathway.

- NADP + Isocitrate => NADPH + CO2 + 2-Oxoglutarate in the cytosol. Isocitrate:NADP+ oxidoreductase (decarboxylating) (EC 1.1.1.42), no gene assigned.
- H2O + GSH <=> L-Glutamate + Cys-Gly in the cytosol. glutathione hydralase (periplasmic) (EC 2.3.2.2, 3.4.11.4), no gene assigned.
- H2O + Cys-Gly <=> Glycine + L-Cysteine in the cytosol. membrane alanyl aminopeptidase (EC 3.4.11.2, 3.4.11.1, 3.4.11.23, 3.4.13.3), no gene assigned.
- gamma-Glutamylcysteine => L-Cysteine + 5-Oxoproline in the cytosol. (5-L-Glutamyl)-L-amino-acid 5-glutamyltransferase (cyclizing) (EC 2.3.2.4), no gene assigned.
- (5-L-Glutamyl)-L-amino acid => 5-Oxoproline + L-Amino acid in the cytosol. (5-L-Glutamyl)-L-amino-acid 5-glutamyltransferase (cyclizing) (EC 2.3.2.4), no gene assigned.
- S-Adenosylmethioninamine + Cadaverine => H+ + 5-Methylthioadenosine + Aminopropylcadaverine in the cytosol. S-adenosylmethioninamine:cadaverine 3-aminopropyltransferase (EC 2.5.1.16), no gene assigned.

Subsystem: Glutathione metabolism